Pseudomonas_aeruginosa_F23197_SEED_model (liaochen1988/Source_code_for_Pseudomonas_Metabolomics_Paper): Amino sugar and nucleotide sugar metabolism
Organism: Pseudomonas aeruginosa
10 reactions and 11 genes.
The model file names no subsystems; reactions are grouped by the subsystem or pathway that their identifiers have in BiGG, VMH, KEGG or MetaCyc, so a group may be only a fragment of its pathway.

1. CDPglucose 4,6-hydro-lyase (rxn01750_c0), EC 4.2.1.45
   CDP-glucose -> H2O + CDP-4-dehydro-6-deoxy-D-glucose  (cytosol_0)
   Genes: fig|287.6611.peg.5611

2. N-Acetyl-D-glucosamine-6-phosphate amidohydrolase (rxn01484_c0), EC 3.5.1.25
   H2O + N-Acetyl-D-glucosamine 6-phosphate <-> Acetate + D-Glucosamine phosphate  (cytosol_0)
   Genes: fig|287.6611.peg.1254

3. D glucosamine 6 phosphate aminohydrolase ketol isomerizing (rxn00552_c0), EC 3.5.99.6
   H2O + D-Glucosamine phosphate -> NH3 + D-fructose-6-phosphate  (cytosol_0)
   Genes: fig|287.6611.peg.1253

4. D-Glucosamine 1-phosphate 1,6-phosphomutase (rxn01485_c0), EC 5.4.2.10
   D-Glucosamine1-phosphate <-> D-Glucosamine phosphate  (cytosol_0)
   Genes: fig|287.6611.peg.5245

5. N-Acetyl-D-glucosamine 6-phosphate 2-epimerase (rxn01506_c0), EC 5.1.3.9
   N-Acetyl-D-glucosamine 6-phosphate <-> N-Acetylmannosamine 6-phosphate  (cytosol_0)
   Genes: fig|287.6611.peg.4057

6. UDP-N-acetylmuramate:NADP+ oxidoreductase (rxn02285_c0), EC 1.1.1.158, 1.3.1.98
   NADP + UDP-MurNAc <-> NADPH + H+ + UDP-N-acetylglucosamine enolpyruvate  (cytosol_0)
   Genes: fig|287.6611.peg.2043

7. Phosphoenolpyruvate UDP N acetyl D glucosamine 1 carboxyvinyl transferase (rxn00461_c0), EC 2.5.1.7
   UDP-N-acetylglucosamine + Phosphoenolpyruvate <-> Phosphate + UDP-N-acetylglucosamine enolpyruvate  (cytosol_0)
   Genes: fig|287.6611.peg.4806

8. Acetyl-CoA:D-glucosamine-1-phosphate N-acetyltransferase (rxn03638_c0), EC 2.3.1.157
   Acetyl-CoA + D-Glucosamine1-phosphate -> CoA + H+ + N-Acetyl-D-glucosamine1-phosphate  (cytosol_0)
   Genes: fig|287.6611.peg.6086 and fig|287.6611.peg.6086

9. UTP:N-acetyl-alpha-D-glucosamine-1-phosphate uridylyltransferase (rxn00293_c0), EC 2.7.7.23
   UTP + N-Acetyl-D-glucosamine1-phosphate <-> PPi + UDP-N-acetylglucosamine  (cytosol_0)
   Genes: fig|287.6611.peg.6086 and fig|287.6611.peg.6086

10. UDP-N-acetyl-D-glucosamine 4-epimerase (rxn00295_c0), EC 5.1.3.2, 5.1.3.7
   UDP-N-acetylglucosamine <-> UDP-N-acetyl-D-galactosamine  (cytosol_0)
   Genes: fig|287.6611.peg.1871 or fig|287.6611.peg.914 or fig|287.6611.peg.3944